Organism: Saccharomyces cerevisiae S288C
Source: YMDB

Reactions of these enzymes among the pathway's metabolites:
1. PA(10:0/15:0) + Hydrogen Ion + Cytidine triphosphate => Pyrophosphate + CDP-DG(10:0/15:0); enzyme: Phosphatidate cytidylyltransferase (CDS1), Phosphatidate cytidylyltransferase, mitochondrial (TAM41)
2. CDP-DG(10:0/15:0) + Glycerol 3-phosphate => PGP(16:0/16:0) + Hydrogen Ion + Cytidine monophosphate; enzyme: CDP-diacylglycerol--glycerol-3-phosphate 3-phosphatidyltransferase (PGS1)
3. PGP(16:0/16:0) + water => phosphate + PG(16:0/16:0); enzyme: Phosphatidylglycerophosphatase GEP4, mitochondrial (GEP4)
4. PG(16:0/16:0) + CDP-DG(16:1(11Z)/23:1(11Z)) => Cytidine monophosphate + Hydrogen Ion + CL(10:0/15:0/16:1(11Z)/23:1(11Z)); enzyme: Cardiolipin synthase (CRD1)
5. CL(10:0/15:0/16:1(11Z)/23:1(11Z)) => 1-MLCL(0:0/16:0/16:0/16:0); enzyme: Cld1p (N1P9W4)
6. 2-MLCL(16:0/16:0/16:0/0:0) => CL(10:0/15:0/16:1(11Z)/23:1(11Z)); enzyme: Taz1p (N1NWI7)

Proteins:
Probable 1-acyl-sn-glycerol-3-phosphate acyltransferase (SLC1, YDL052C, P33333); Glycerol-3-phosphate O-acyltransferase 1 (GPT1, YBL011W, P32784); Glycerol-3-phosphate O-acyltransferase 2 (GPT2, YKR067W, P36148); Lysophospholipid acyltransferase (ALE1, YOR175C, Q08548); CDP-diacylglycerol--glycerol-3-phosphate 3-phosphatidyltransferase (PGS1, YCL004W, P25578); Phosphatidate cytidylyltransferase (CDS1, YBR029C, P38221); Cardiolipin synthase (CRD1, YDL142C, Q07560); Lipase 5 (TGL5, YOR081C, Q12043); Lipase 4 (TGL4, YKR089C, P36165); Phosphatidylglycerophosphatase GEP4, mitochondrial (GEP4, YHR100C, P38812); Taz1p (N1NWI7); Cld1p (N1P9W4); Mitochondrial distribution and morphology protein 35 (MDM35, YKL053C-A, O60200); Mitochondrial distribution and morphology protein 10 (MDM10, YAL010C, P18409); Maintenance of mitochondrial morphology protein 1 (MMM1, YLL006W, P41800); Mitochondrial distribution and morphology protein 34 (MDM34, YGL219C, P53083); Phosphatidate cytidylyltransferase, mitochondrial (TAM41, YGR046W, P53230); Protein UPS1, mitochondrial (UPS1, YLR193C, Q05776); Lysophosphatidic acid:oleoyl-CoA acyltransferase 1 (LOA1, YPR139C, Q06508); Mitochondrial distribution and morphology protein 12 (MDM12, YOL009C, Q92328)

Metabolites:
Coenzyme A; Glycerol 3-phosphate; Pyrophosphate; LPA(16:0/0:0); Cytidine triphosphate; Palmityl-CoA; Dihydroxyacetone phosphate; Cytidine monophosphate; NADPH; NADP; hexadec-2-enoyl-CoA; palmitoyl-CoA; hydron; water; phosphate; PA(16:0/16:1(9Z)); CL(10:0/15:0/16:1(11Z)/23:1(11Z)); 1-MLCL(0:0/16:0/16:0/16:0); 2-MLCL(16:0/16:0/16:0/0:0); CDP-DG(10:0/15:0); CDP-DG(16:1(11Z)/23:1(11Z)); PA(10:0/15:0); PGP(16:0/16:0); PG(16:0/16:0); Glycerone phosphate

Pathway: Cardiolipin Biosynthesis CL(10:0/15:0/16:1(11Z)/23:1(11Z)) (PW004811)